One subsystem of Path2Models BMID000000141613, a genome-scale metabolic model of Thermoanaerobacter wiegelii Rt8.B1: 7 reactions and 5 genes.
The model assigns no subsystems; reactions are grouped by the KEGG pathway of their KEGG reaction, so a group may be only a fragment of its pathway. Arrows are two-way because the pipeline did not curate directions.

1. Acetyl-CoA:acetyl-CoA C-acetyltransferase, EC 2.3.1.16, 2.3.1.9
   CoA + acetoacetyl-CoA(4-) ⇌ 2 acetyl-CoA(4-)  (intracellular)
   Genes: Thewi_0622
   KEGG R00238

2. N-Formylanthranilate amidohydrolase, EC 3.5.1.9
   H2O + N-formylanthranilate ⇌ H(+) + anthranilate + formate  (intracellular)
   Genes: Thewi_1100
   KEGG R00988

3. N-Formyl-L-kynurenine amidohydrolase, EC 3.5.1.9
   H(+) + L-kynurenine zwitterion + formate ⇌ N-formyl-L-kynurenine zwitterion + H2O  (intracellular)
   Genes: Thewi_1100
   KEGG R01959

4. Aryl-formylamine amidohydrolase, EC 3.5.1.9
   H2O + 5-hydroxy-N-formylkynurenine ⇌ H(+) + 5-hydroxy-L-kynurenine + formate  (intracellular)
   Genes: Thewi_1100
   KEGG R04911

5. Indole-3-acetamide amidohydrolase, EC 3.5.1.4
   H2O + indole-3-acetamide ⇌ NH4(+) + indole-3-acetate  (intracellular)
   Genes: Thewi_1890
   KEGG R03096

6. (S)-3-Hydroxybutanoyl-CoA:NAD+ oxidoreductase, EC 1.1.1.157, 1.1.1.211, 1.1.1.35
   H(+) + NADH(2-) + acetoacetyl-CoA(4-) ⇌ (S)-3-hydroxybutanoyl-CoA(4-) + NAD(+)  (intracellular)
   Genes: Thewi_0620
   KEGG R01975

7. (S)-3-Hydroxybutanoyl-CoA hydro-lyase, EC 4.2.1.-, 4.2.1.116, 4.2.1.17, 4.2.1.55
   H2O + crotonoyl-CoA(4-) ⇌ (S)-3-hydroxybutanoyl-CoA(4-)  (intracellular)
   Genes: Thewi_0615
   KEGG R03026

Subsystem: Tryptophan metabolism